One subsystem of reduced_model_S2 (LewisLabUCSD/iCHO3K), a genome-scale metabolic model of an organism or community that the file does not name: 324 reactions and 73 genes (part 2 of 2).

reaction | equation | compartment | EC | gene rule | PMID
Mitochondrial Carrier (MC) TCDB:2.A.29.7.2 | succinate [cytosol] + isocitrate [mitochondrion] ⇌ succinate [mitochondrion] + isocitrate [cytosol] | several | - | Slc25a1 | -
Mitochondrial Carrier (MC) TCDB:2.A.29.7.2 | isocitrate [mitochondrion] + oxalate [cytosol] ⇌ isocitrate [cytosol] + oxalate [mitochondrion] | several | - | Slc25a1 | -
Mitochondrial Carrier (MC) TCDB:2.A.29.7.2 | H+ [cytosol] + 2-oxoglutarate [mitochondrion] + isocitrate [cytosol] → H+ [mitochondrion] + 2-oxoglutarate [cytosol] + isocitrate [mitochondrion] | several | - | Slc25a1 | -
Mitochondrial Carrier (MC) TCDB:2.A.29.2.7 | 2-oxoglutarate [cytosol] + phosphate [mitochondrion] ⇌ 2-oxoglutarate [mitochondrion] + phosphate [cytosol] | several | - | Slc25a10 | -
Mitochondrial Carrier (MC) TCDB:2.A.29.7.2 | H+ [cytosol] + 2-oxoglutarate [mitochondrion] + citrate [cytosol] → H+ [mitochondrion] + 2-oxoglutarate [cytosol] + citrate [mitochondrion] | several | - | Slc25a1 | -
Mitochondrial Carrier (MC) TCDB:2.A.29.2.1 | 2-oxoglutarate [mitochondrion] + reduced glutathione [cytosol] ⇌ 2-oxoglutarate [cytosol] + reduced glutathione [mitochondrion] | several | - | Slc25a11 | -
Mitochondrial Carrier (MC) TCDB:2.A.29.2.7 | reduced glutathione [cytosol] + phosphate [mitochondrion] ⇌ phosphate [cytosol] + reduced glutathione [mitochondrion] | several | - | Slc25a10 | -
Mitochondrial Carrier (MC) TCDB:2.A.29.7.2 | isocitrate [mitochondrion] + phosphoenolpyruvate [cytosol] ⇌ isocitrate [cytosol] + phosphoenolpyruvate [mitochondrion] | several | - | Slc25a1 | -
Mitochondrial Carrier (MC) TCDB:2.A.29.7.2 | H+ [cytosol] + succinate [mitochondrion] + isocitrate [cytosol] → H+ [mitochondrion] + succinate [cytosol] + isocitrate [mitochondrion] | several | - | Slc25a1 | -
Mitochondrial Carrier (MC) TCDB:2.A.29.2.2 | succinate [cytosol] + sulfite [mitochondrion] ⇌ succinate [mitochondrion] + sulfite [cytosol] | several | - | Slc25a10 | -
Sulfite/malonoate carrier, mitochondrial | sulfite [mitochondrion] + malonate; propanedioate [cytosol] ⇌ sulfite [cytosol] + malonate; propanedioate [mitochondrion] | several | - | Slc25a10 | -
Pi/malonoate carrier, mitochondrial | phosphate [mitochondrion] + malonate; propanedioate [cytosol] ⇌ phosphate [cytosol] + malonate; propanedioate [mitochondrion] | several | - | Slc25a10 | -
Sulfate/malonoate carrier, mitochondrial | sulfate [mitochondrion] + malonate; propanedioate [cytosol] ⇌ sulfate [cytosol] + malonate; propanedioate [mitochondrion] | several | - | Slc25a10 | -
Mitochondrial Carrier (MC) TCDB:2.A.29.7.2 | H+ [cytosol] + succinate [mitochondrion] + citrate [cytosol] → H+ [mitochondrion] + succinate [cytosol] + citrate [mitochondrion] | several | - | Slc25a1 | -
Mitochondrial Carrier (MC) TCDB:2.A.29.7.2 | H+ [cytosol] + isocitrate [cytosol] + (s)-malate(2-) [mitochondrion] → H+ [mitochondrion] + isocitrate [mitochondrion] + (s)-malate(2-) [cytosol] | several | - | Slc25a1 | -
Mitochondrial Carrier (MC) TCDB:2.A.29.7.2 | H+ [cytosol] + isocitrate [cytosol] + oxalate [mitochondrion] → H+ [mitochondrion] + isocitrate [mitochondrion] + oxalate [cytosol] | several | - | Slc25a1 | -
Mitochondrial Carrier (MC) TCDB:2.A.29.2.7 | phosphate [mitochondrion] + oxalate [cytosol] ⇌ phosphate [cytosol] + oxalate [mitochondrion] | several | - | Slc25a10 | -
Mitochondrial Carrier (MC) TCDB:2.A.29.7.2 | H+ [cytosol] + citrate [cytosol] + oxalate [mitochondrion] → H+ [mitochondrion] + citrate [mitochondrion] + oxalate [cytosol] | several | - | Slc25a1 | -
Mitochondrial Carrier (MC) TCDB:2.A.29.7.2 | H+ [cytosol] + oxalate [mitochondrion] + cis-aconitate(3-); (1z)-prop-1-ene-1,2,3-tricarboxylat [cytosol] → H+ [mitochondrion] + oxalate [cytosol] + cis-aconitate(3-); (1z)-prop-1-ene-1,2,3-tricarboxylat [mitochondrion] | several | - | Slc25a1 | -
Mitochondrial Carrier (MC) TCDB:2.A.29.7.2 | H+ [cytosol] + (s)-malate(2-) [mitochondrion] + cis-aconitate(3-); (1z)-prop-1-ene-1,2,3-tricarboxylat [cytosol] → H+ [mitochondrion] + (s)-malate(2-) [cytosol] + cis-aconitate(3-); (1z)-prop-1-ene-1,2,3-tricarboxylat [mitochondrion] | several | - | Slc25a1 | -
L-glutamine transport via electroneutral transporter | l-glutamine [cytosol] → l-glutamine [mitochondrion] | several | - | - | -
L-glutamate reversible transport via proton symport, mitochondrial | H+ [cytosol] + l-glutamate(1-) [cytosol] ⇌ H+ [mitochondrion] + l-glutamate(1-) [mitochondrion] | several | - | Slc25a18 or Slc25a22 | -
aspartate-glutamate mitochondrial shuttle | H+ [cytosol] + l-aspartate(1-) [mitochondrion] + l-glutamate(1-) [cytosol] ⇌ l-aspartate(1-) [cytosol] + H+ [mitochondrion] + l-glutamate(1-) [mitochondrion] | several | - | Slc25a12 or Slc25a13 | -
cysteinesulfinate-aspartate mitochondrial shuttle | l-aspartate(1-) [cytosol] + 3-sulfino-l-alanine [mitochondrion] ⇌ l-aspartate(1-) [mitochondrion] + 3-sulfino-l-alanine [cytosol] | several | - | Slc25a13 or Slc25a12 | -
Glycine betaine transport via diffusion (mitochondria to cytosol) | glycine betaine [mitochondrion] ⇌ glycine betaine [cytosol] | several | - | - | -
Transport of Glycolate, Mitochondrial | glycolate c2h3o3 [mitochondrion] ⇌ glycolate c2h3o3 [cytosol] | several | - | - | -
glycerol transport | glycerol [cytosol] ⇌ glycerol [mitochondrion] | several | - | - | -
guanosine facilated transport in mitochondria | guanosine [cytosol] ⇌ guanosine [mitochondrion] | several | - | LOC100754792 | -
GTP diffusion in mitochondrion | gtp c10h12n5o14p3 [cytosol] ⇌ gtp c10h12n5o14p3 [mitochondrion] | several | - | Slc25a36 | -
Hydrogen sulfide diffusion between the cytosol and mitochondria | hydrosulfide [cytosol] → hydrosulfide [mitochondrion] | several | - | - | -
Transport of 7, 10, 13-Hexadecatrienoic Acid into Cytosol | H+ [cytosol] + (z,z,z)-7,10,13-hexadecatrienoic acid [mitochondrion] → H+ [mitochondrion] + (z,z,z)-7,10,13-hexadecatrienoic acid [cytosol] | several | - | Ucp1 | -
7Alpha-Hydroxycholest-4-En-3-One 12Alpha-Hydroxylase | (25r)-3alpha,7alpha,12alpha-trihydroxy-5beta-cholestan-26-oyl coenzyme a [cytosol] ⇌ (25r)-3alpha,7alpha,12alpha-trihydroxy-5beta-cholestan-26-oyl coenzyme a [mitochondrion] | several | - | LOC100770995 | -
Cholate Coenzyme A Ligase | cholate c [mitochondrion] → cholate c [cytosol] | several | - | Slc27a5 or Slc27a2 | -
Propanoyl Coenzyme A C-Acyltransferase | 3alpha,7alpha-dihydroxy-5beta-cholestanate [cytosol] ⇌ 3alpha,7alpha-dihydroxy-5beta-cholestanate [mitochondrion] | several | - | LOC100754813 or Hadhb or Myo5b or Acaa2 | -
HMR 3864 | H+ [cytosol] + l-glutamate(1-) [cytosol] + 3-sulfino-l-alanine [mitochondrion] → H+ [mitochondrion] + l-glutamate(1-) [mitochondrion] + 3-sulfino-l-alanine [cytosol] | several | - | Slc25a13 or Slc25a12 | -
HMR 4756 | protoporphyrin [cytosol] ⇌ protoporphyrin [mitochondrion] | several | - | Abcb6 | -
HMR_5420 | iron (fe2+) [cytosol] → iron (fe2+) [mitochondrion] | several | - | Slc25a37 or Slc25a28 | -
HMR 7757 | H+ [cytosol] + succinyl coenzyme a [cytosol] ⇌ H+ [mitochondrion] + succinyl-coa [mitochondrion] | several | - | Dbi | -
HMR 7758 | H+ [cytosol] + choloyl-coa(4-) [cytosol] ⇌ H+ [mitochondrion] + choloyl-coa(4-) [mitochondrion] | several | - | Dbi | -
Transport of Trans-Delta-2-Heptadecanoic Acid, Mitochondrial | H+ [cytosol] + trans-delta-2-heptadecanoic acid [mitochondrion] → H+ [mitochondrion] + trans-delta-2-heptadecanoic acid [cytosol] | several | - | Ucp1 | -
Uncoupling protein | H+ [mitochondrial intermembrane space] → H+ [mitochondrion] | several | - | Slc25a14 or Ucp3 or Ucp3 or LOC100758980 or Slc25a14 or Ucp1 or Slc25a27 | -
Indole 3 acetate mitochondrial transport via diffusion | indole 3 acetate c10h8no2 [cytosol] ⇌ indole 3 acetate c10h8no2 [mitochondrion] | several | - | - | -
inosine facilated transport in mitochondria | inosine [cytosol] ⇌ inosine [mitochondrion] | several | - | LOC100754792 | -
ITP diffusion in mitochondrion | itp c10h11n4o14p3 [cytosol] ⇌ itp(3-) [mitochondrion] | several | - | Slc25a36 | -
L-lactate transport, mitochondrial | H+ [cytosol] + (s)-lactate [cytosol] ⇌ H+ [mitochondrion] + (s)-lactate [mitochondrion] | several | - | Slc16a1 | -
Lysine mitochondrial transport via ornithine carrier | H+ [mitochondrion] + l-lysinium(1+) [cytosol] ⇌ H+ [cytosol] + l-lysinium(1+) [mitochondrion] | several | - | Slc25a15 | -
sodium proton antiporter (H:NA is 1:1) | H+ [mitochondrion] + sodium [cytosol] ⇌ H+ [cytosol] + sodium (1+) [mitochondrion] | several | - | Slc9b2 | -
calcium / sodium antiporter (1:3), mitochondrial | 3 sodium [cytosol] + calcium(2+) [mitochondrion] ⇌ calcium [cytosol] + 3 sodium (1+) [mitochondrion] | several | - | Slc8a3 or Slc8a1 or Slc8a2 | -
AMP, calcium cotransport | amp c10h12n5o7p [cytosol] + calcium [cytosol] → amp c10h12n5o7p [mitochondrion] + calcium(2+) [mitochondrion] | several | - | Slc25a23 or Slc25a24 or Slc25a25 | -
Transport of 2-hydroxyglutarate, Mitochondrial | sodium [cytosol] + 2-hydroxyglutarate [cytosol] ⇌ sodium (1+) [mitochondrion] + 2-hydroxyglutarate [mitochondrion] | several | - | - | -
phosphatidylcholine flippase | atp c10h12n5o13p3 [cytosol] + h2o [cytosol] + phosphatidylcholine [mitochondrion] → H+ [cytosol] + phosphate [cytosol] + adp c10h12n5o10p2 [cytosol] + phosphatidylcholine [cytosol] | several | - | (Atp8a1 or Atp8a2 or Atp8b1 or Atp8b2 or Atp8b3 or Atp8b4 or Atp9b or Atp10a or Atp10b or Atp11a or Atp11b or Atp11c) and (Tmem30a or Tmem30b) | -
Heme transport to cytosol via ABC system | atp c10h12n5o13p3 [cytosol] + h2o [cytosol] + protoheme c34h30fen4o4 [mitochondrion] → H+ [cytosol] + phosphate [cytosol] + adp c10h12n5o10p2 [cytosol] + protoheme c34h30fen4o4 [cytosol] | several | - | Abcb7 | -
Transport of Phenylpyruvate via Proton Symport, Mitochondrial | H+ [mitochondrion] + phenylpyruvate [mitochondrion] ⇌ H+ [cytosol] + phenylpyruvate [cytosol] | several | - | Mpc1 or Mpc2 | -
phosphate transporter, mitochondrial | H+ [cytosol] + phosphate [cytosol] ⇌ H+ [mitochondrion] + phosphate [mitochondrion] | several | - | Slc25a3 | -
Postulated transport reaction | 9-octadecenoyl-coa; cis-9-octadecenoyl-coa [cytosol] ⇌ 9-octadecenoyl-coa; cis-9-octadecenoyl-coa [mitochondrion] | several | - | - | -
pregnenolone intracellular transport | pregnenolone [cytosol] ⇌ pregnenolone [mitochondrion] | several | - | - | -
phosphatidylserine flippase | atp c10h12n5o13p3 [cytosol] + h2o [cytosol] + phosphatidylserine [cytosol] → H+ [cytosol] + phosphate [cytosol] + adp c10h12n5o10p2 [cytosol] + phosphatidylserine [mitochondrion] | several | - | Atp8a2 or Atp10a or Atp8a1 | -
pyruvate mitochondrial transport via proton symport | H+ [cytosol] + pyruvate [cytosol] ⇌ pyruvate [mitochondrion] + H+ [mitochondrion] | several | - | Slc16a1 | -
pyruvate transport, mitochondrial | pyruvate [cytosol] ⇌ pyruvate [mitochondrion] | several | - | Mpc1 and Mpc2 | -
Sarcosine transport (mitochondrial) | sarcosine c3h7no2 [cytosol] ⇌ sarcosine c3h7no2 [mitochondrion] | several | - | - | -
SameRxns016 | octadecenoate (n-c18:1); cis-9-octadecenoate [mitochondrion] ⇌ octadecenoate (n-c18:1) [extracellular space] | several | - | - | -
SameRxns017 | behenate, docosanoate [mitochondrion] ⇌ behenate, docosanoate [extracellular space] | several | - | - | -
SameRxns023 | hexacosanoyl-coa (n-c26:0coa) [mitochondrion] ⇌ hexacosanoyl coa n c260coa c47h82n7o17p3s [cytosol] | several | - | - | -
SameRxns024 | lignocerate; tetracosanoic acid [mitochondrion] ⇌ lignoceric acid [cytosol] | several | - | - | -
SameRxns026 | nervonyl coa; (z)-tetracos-15-enoyl coa [mitochondrion] ⇌ nervonyl coenzyme a [cytosol] | several | - | - | -
SameRxns029 | tetracosapentaenoyl coenzyme a, n-3 [mitochondrion] ⇌ tetracosapentaenoyl coenzyme a, n-3 [cytosol] | several | - | - | -
SameRxns032 | octadecanoate (n-c18:0) [mitochondrion] ⇌ octadecanoate (n-c18:0) [extracellular space] | several | - | - | -
SameRxns033 | arachidate [mitochondrion] ⇌ arachidic acid [extracellular space] | several | - | - | -
SameRxns088 | nmn c11h14n2o8p [mitochondrion] ⇌ nmn c11h14n2o8p [cytosol] | several | - | - | -
SameRxns090 | nicotinate d-ribonucleotide [mitochondrion] ⇌ nicotinate d-ribonucleotide [cytosol] | several | - | - | -
SameRxns091 | deamino-nad+ [mitochondrion] ⇌ deamino-nad+ [cytosol] | several | - | - | -
SameRxns100 | didp; 2'-deoxyinosine-5'-diphosphate(3-) [mitochondrion] ⇌ didp; 2'-deoxyinosine-5'-diphosphate(3-) [cytosol] | several | - | - | -
SameRxns101 | ditp(4-) [mitochondrion] ⇌ ditp(4-) [cytosol] | several | - | - | -
SameRxns102 | idp(3-) [mitochondrion] ⇌ idp c10h11n4o11p2 [cytosol] | several | - | - | -
SameRxns105 | IMP [mitochondrion] ⇌ imp c10h11n4o8p [extracellular space] | several | - | - | -
Thiocyanate transport via diffusion (mitochondrial) | thiocyanate [mitochondrion] → thiocyanate [cytosol] | several | - | - | -
Transport of 7Z, 10Z-Hexadecadienoic Acid into Cytosol | H+ [cytosol] + 7z,10z-hexadecadienoic acid [mitochondrion] → H+ [mitochondrion] + 7z,10z-hexadecadienoic acid [cytosol] | several | - | Ucp1 | -
5,6,7,8-Tetrahydrofolate transport, diffusion, mitochondrial | 5,6,7,8-tetrahydrofolate [cytosol] ⇌ 5,6,7,8-tetrahydrofolate [mitochondrion] | several | - | - | -
Thiamine monophosphate transport, mitochondrial | h2o [mitochondrion] + thiamin monophosphate [cytosol] ⇌ h2o [cytosol] + thiamin monophosphate [mitochondrion] | several | - | - | -
Thiamine diphosphate transport in via anion antiport, mitochondria | 2 h2o [mitochondrion] + thiamine diphosphate [cytosol] → 2 h2o [cytosol] + thiamine diphosphate [mitochondrion] | several | - | Slc25a19 | -
thymd transport | thymidine c10h14n2o5 [cytosol] ⇌ thymidine c10h14n2o5 [mitochondrion] | several | - | LOC100754792 | -
Uridine facilitated transport in mitochondria | uridine [cytosol] ⇌ uridine [mitochondrion] | several | - | LOC100754792 | -
UTP diffusion in mitochondrion | Uridine 5'-triphosphate [cytosol] ⇌ Uridine 5'-triphosphate [mitochondrion] | several | - | Slc25a36 | -
transport of ubiquinol into cytosol | ubiquinol-10 [mitochondrion] ⇌ ubiquinol-10 [cytosol] | several | - | - | -
transport of ubiquinone into mitochondria | ubiquinone-10 [cytosol] ⇌ ubiquinone-10 [mitochondrion] | several | - | - | -
Postulated transport reaction | 3-phospho-d-glycerate [mitochondrion] → 3-phospho-d-glycerate [cytosol] | several | - | - | -
Folate facilitated diffusion, mitochondrial | folate [cytosol] → folate [mitochondrion] | several | - | Slc25a32 | -
Facilitated diffusion | pantetheine [mitochondrion] ⇌ pantetheine [cytosol] | several | - | - | -
Tyrosine Vesicular transport | l-tyrosine [cytosol] → l-tyrosine [mitochondrion] | several | - | - | -
Transport reaction | l-cysteine [cytosol] → l-cysteine [mitochondrion] | several | - | - | -
Transport reaction | H+ [cytosol] + l-phenylalanine [cytosol] → H+ [mitochondrion] + l-phenylalanine [mitochondrion] | several | - | - | -
Transport of trans-vaccenate, mitochondrial | trans-vaccenate [peroxisome] ⇌ trans-vaccenate [mitochondrion] | several | - | - | -
Transport of cervonic acid, mitochondrial | cervonic acid, c22:6 n-3 [peroxisome] ⇌ cervonic acid, c22:6 n-3 [mitochondrion] | several | - | - | -
Transport of c8:1fatty acyl-carnitine, mitochondrial | c8:1fatty acyl-carnitine, derived from c18:4 [peroxisome] ⇌ c8:1fatty acyl-carnitine, derived from c18:4 [mitochondrion] | several | - | - | -
Transport of 5beta-cholestan-3alpha,7alpha,12alpha,24(s)-tetrol, mitochondrial | 5beta-cholestan-3alpha,7alpha,12alpha,24(s)-tetrol [cytosol] ⇌ 5beta-cholestan-3alpha,7alpha,12alpha,24(s)-tetrol [mitochondrion] | several | - | - | -
Transport of 5beta-cholestane-3alpha,7alpha,24-triol, mitochondrial | 5beta-cholestane-3alpha,7alpha,24-triol [cytosol] ⇌ 5beta-cholestane-3alpha,7alpha,24-triol [mitochondrion] | several | - | - | -
Transport of tetrahca, mitochondrial | tetrahca [cytosol] ⇌ tetrahca [mitochondrion] | several | - | - | -
Transport of 3,7,24thca, mitochondrial | 3,7,24thca [cytosol] ⇌ 3,7,24thca [mitochondrion] | several | - | - | -
HMR 8505 | (s)-lactaldehyde [cytosol] ⇌ (s)-lactaldehyde [mitochondrion] | several | - | - | -
HMR 8510 | (r)-s-lactoylglutathionate(1-) [cytosol] ⇌ (r)-s-lactoylglutathionate(1-) [mitochondrion] | several | - | - | -
HMR_8562 | indole 3 acetaldehyde c10h9no [cytosol] ⇌ indole 3 acetaldehyde c10h9no [mitochondrion] | several | - | - | -
Transport of Phosphatidyl Glycerol Phosphate, Mitochondrial | phosphatidyl glycerol phosphate [mitochondrion] ⇌ phosphatidyl glycerol phosphate [cytosol] | several | - | - | -
Transport of Phosphatidylglycerol, Endoplasmatic Reticulum | phosphatidylglycerol(1-) [mitochondrion] ⇌ phosphatidylglycerol(1-) [cytosol] | several | - | - | -
HMR 0587 | cardiolipin [cytosol] ⇌ cardiolipin [mitochondrion] | several | - | - | -
dADP transport via dCDP antiport | dadp c10h12n5o9p2 [cytosol] + dcdp c9h12n3o10p2 [mitochondrion] ⇌ dadp c10h12n5o9p2 [mitochondrion] + dcdp c9h12n3o10p2 [cytosol] | several | - | Slc25a19 | -
dADP transport via dGDP antiport | dadp c10h12n5o9p2 [cytosol] + dgdp c10h12n5o10p2 [mitochondrion] ⇌ dgdp c10h12n5o10p2 [cytosol] + dadp c10h12n5o9p2 [mitochondrion] | several | - | Slc25a19 | -
Transport of dUDP via dADP Antiport | dadp c10h12n5o9p2 [mitochondrion] + dudp c9h11n2o11p2 [cytosol] → dadp c10h12n5o9p2 [cytosol] + dudp c9h11n2o11p2 [mitochondrion] | several | - | Slc25a19 | -
dADP transport via ADP antiport | adp c10h12n5o10p2 [mitochondrion] + dadp c10h12n5o9p2 [cytosol] → adp c10h12n5o10p2 [cytosol] + dadp c10h12n5o9p2 [mitochondrion] | several | - | Slc25a19 | -
Transport of dTDP via dADP Antiport | dadp c10h12n5o9p2 [mitochondrion] + dtdp c10h13n2o11p2 [cytosol] → dadp c10h12n5o9p2 [cytosol] + dtdp c10h13n2o11p2 [mitochondrion] | several | - | Slc25a19 | -
dADP transport via ATP antiport | atp c10h12n5o13p3 [mitochondrion] + dadp c10h12n5o9p2 [cytosol] → atp c10h12n5o13p3 [cytosol] + dadp c10h12n5o9p2 [mitochondrion] | several | - | Slc25a19 | -
Transport of dCDP via dADP Antiport | dadp c10h12n5o9p2 [mitochondrion] + dcdp c9h12n3o10p2 [cytosol] → dadp c10h12n5o9p2 [cytosol] + dcdp c9h12n3o10p2 [mitochondrion] | several | - | Slc25a19 | -
dADP transport via dUDP antiport | dadp c10h12n5o9p2 [cytosol] + dudp c9h11n2o11p2 [mitochondrion] ⇌ dadp c10h12n5o9p2 [mitochondrion] + dudp c9h11n2o11p2 [cytosol] | several | - | Slc25a19 | -
Transport of dGDP via dADP Antiport | dgdp c10h12n5o10p2 [cytosol] + dadp c10h12n5o9p2 [mitochondrion] → dadp c10h12n5o9p2 [cytosol] + dgdp c10h12n5o10p2 [mitochondrion] | several | - | Slc25a19 | -
dADP transport via dTDP antiport | dadp c10h12n5o9p2 [cytosol] + dtdp c10h13n2o11p2 [mitochondrion] ⇌ dadp c10h12n5o9p2 [mitochondrion] + dtdp c10h13n2o11p2 [cytosol] | several | - | Slc25a19 | -
dUTP transport via dADP antiport | dadp c10h12n5o9p2 [mitochondrion] + dutp c9h11n2o14p3 [cytosol] → dadp c10h12n5o9p2 [cytosol] + dutp c9h11n2o14p3 [mitochondrion] | several | - | Slc25a19 | -
dTTP transport via dADP antiport | dadp c10h12n5o9p2 [mitochondrion] + dttp c10h13n2o14p3 [cytosol] → dadp c10h12n5o9p2 [cytosol] + dttp c10h13n2o14p3 [mitochondrion] | several | - | Slc25a19 | -
dCTP transport via dADP antiport | dctp c9h12n3o13p3 [cytosol] + dadp c10h12n5o9p2 [mitochondrion] → dadp c10h12n5o9p2 [cytosol] + dctp c9h12n3o13p3 [mitochondrion] | several | - | Slc25a19 | -
dGTP transport via dADP antiport | dgtp c10h12n5o13p3 [cytosol] + dadp c10h12n5o9p2 [mitochondrion] → dadp c10h12n5o9p2 [cytosol] + dgtp c10h12n5o13p3 [mitochondrion] | several | - | Slc25a19 | -
dATP transport via dADP antiport | datp c10h12n5o12p3 [cytosol] + dadp c10h12n5o9p2 [mitochondrion] → dadp c10h12n5o9p2 [cytosol] + datp c10h12n5o12p3 [mitochondrion] | several | - | Slc25a19 | -
dUDP transport via dTDP antiport | dtdp c10h13n2o11p2 [mitochondrion] + dudp c9h11n2o11p2 [cytosol] ⇌ dtdp c10h13n2o11p2 [cytosol] + dudp c9h11n2o11p2 [mitochondrion] | several | - | Slc25a19 | -
dTDP transport via ATP antiport | atp c10h12n5o13p3 [mitochondrion] + dtdp c10h13n2o11p2 [cytosol] → atp c10h12n5o13p3 [cytosol] + dtdp c10h13n2o11p2 [mitochondrion] | several | - | Slc25a19 | -
dTDP transport via dGTP antiport | dgdp c10h12n5o10p2 [mitochondrion] + dtdp c10h13n2o11p2 [cytosol] ⇌ dgdp c10h12n5o10p2 [cytosol] + dtdp c10h13n2o11p2 [mitochondrion] | several | - | Slc25a19 | -
dUDP transport via dGDP antiport | dgdp c10h12n5o10p2 [mitochondrion] + dudp c9h11n2o11p2 [cytosol] ⇌ dgdp c10h12n5o10p2 [cytosol] + dudp c9h11n2o11p2 [mitochondrion] | several | - | Slc25a19 | -
dCDP transport via dGDP antiport | dcdp c9h12n3o10p2 [cytosol] + dgdp c10h12n5o10p2 [mitochondrion] ⇌ dgdp c10h12n5o10p2 [cytosol] + dcdp c9h12n3o10p2 [mitochondrion] | several | - | Slc25a19 | -
dUDP transport via dCDP antiport | dcdp c9h12n3o10p2 [mitochondrion] + dudp c9h11n2o11p2 [cytosol] ⇌ dcdp c9h12n3o10p2 [cytosol] + dudp c9h11n2o11p2 [mitochondrion] | several | - | Slc25a19 | -
dTDP transport via dCDP antiport | dcdp c9h12n3o10p2 [mitochondrion] + dtdp c10h13n2o11p2 [cytosol] ⇌ dcdp c9h12n3o10p2 [cytosol] + dtdp c10h13n2o11p2 [mitochondrion] | several | - | Slc25a19 | -
Transport of dCDP via dUDP Antiport | dcdp c9h12n3o10p2 [cytosol] + dudp c9h11n2o11p2 [mitochondrion] → dcdp c9h12n3o10p2 [mitochondrion] + dudp c9h11n2o11p2 [cytosol] | several | - | Slc25a19 | -
Transport of dGDP via dCDP Antiport | dgdp c10h12n5o10p2 [cytosol] + dcdp c9h12n3o10p2 [mitochondrion] → dcdp c9h12n3o10p2 [cytosol] + dgdp c10h12n5o10p2 [mitochondrion] | several | - | Slc25a19 | -
Transport of dCDP via dTDP Antiport | dcdp c9h12n3o10p2 [cytosol] + dtdp c10h13n2o11p2 [mitochondrion] → dcdp c9h12n3o10p2 [mitochondrion] + dtdp c10h13n2o11p2 [cytosol] | several | - | Slc25a19 | -
dATP transport via dCDP antiport | datp c10h12n5o12p3 [cytosol] + dcdp c9h12n3o10p2 [mitochondrion] → datp c10h12n5o12p3 [mitochondrion] + dcdp c9h12n3o10p2 [cytosol] | several | - | Slc25a19 | -
dCDP transport via ADP antiport | adp c10h12n5o10p2 [mitochondrion] + dcdp c9h12n3o10p2 [cytosol] → adp c10h12n5o10p2 [cytosol] + dcdp c9h12n3o10p2 [mitochondrion] | several | - | Slc25a19 | -
dUTP transport via dCDP antiport | dcdp c9h12n3o10p2 [mitochondrion] + dutp c9h11n2o14p3 [cytosol] → dcdp c9h12n3o10p2 [cytosol] + dutp c9h11n2o14p3 [mitochondrion] | several | - | Slc25a19 | -
dCDP transport via ATP antiport | atp c10h12n5o13p3 [mitochondrion] + dcdp c9h12n3o10p2 [cytosol] → atp c10h12n5o13p3 [cytosol] + dcdp c9h12n3o10p2 [mitochondrion] | several | - | Slc25a19 | -
dTTP transport via dCDP antiport | dcdp c9h12n3o10p2 [mitochondrion] + dttp c10h13n2o14p3 [cytosol] → dcdp c9h12n3o10p2 [cytosol] + dttp c10h13n2o14p3 [mitochondrion] | several | - | Slc25a19 | -
dCTP transport via dCDP antiport | dctp c9h12n3o13p3 [cytosol] + dcdp c9h12n3o10p2 [mitochondrion] → dctp c9h12n3o13p3 [mitochondrion] + dcdp c9h12n3o10p2 [cytosol] | several | - | Slc25a19 | -
dGTP transport via dCDP antiport | dgtp c10h12n5o13p3 [cytosol] + dcdp c9h12n3o10p2 [mitochondrion] → dgtp c10h12n5o13p3 [mitochondrion] + dcdp c9h12n3o10p2 [cytosol] | several | - | Slc25a19 | -
dTDP transport via ADP antiport | adp c10h12n5o10p2 [mitochondrion] + dtdp c10h13n2o11p2 [cytosol] → adp c10h12n5o10p2 [cytosol] + dtdp c10h13n2o11p2 [mitochondrion] | several | - | Slc25a19 | -
Transport of dGDP via dTDP Antiport | dgdp c10h12n5o10p2 [cytosol] + dtdp c10h13n2o11p2 [mitochondrion] → dgdp c10h12n5o10p2 [mitochondrion] + dtdp c10h13n2o11p2 [cytosol] | several | - | Slc25a19 | -
dUTP transport via dGDP antiport | dgdp c10h12n5o10p2 [mitochondrion] + dutp c9h11n2o14p3 [cytosol] → dgdp c10h12n5o10p2 [cytosol] + dutp c9h11n2o14p3 [mitochondrion] | several | - | Slc25a19 | -
dGDP transport via ATP antiport | atp c10h12n5o13p3 [mitochondrion] + dgdp c10h12n5o10p2 [cytosol] → atp c10h12n5o13p3 [cytosol] + dgdp c10h12n5o10p2 [mitochondrion] | several | - | Slc25a19 | -
dTTP transport via dGDP antiport | dgdp c10h12n5o10p2 [mitochondrion] + dttp c10h13n2o14p3 [cytosol] → dgdp c10h12n5o10p2 [cytosol] + dttp c10h13n2o14p3 [mitochondrion] | several | - | Slc25a19 | -
Transport of dGDP via dUDP Antiport | dgdp c10h12n5o10p2 [cytosol] + dudp c9h11n2o11p2 [mitochondrion] → dgdp c10h12n5o10p2 [mitochondrion] + dudp c9h11n2o11p2 [cytosol] | several | - | Slc25a19 | -
dCTP transport via dGDP antiport | dctp c9h12n3o13p3 [cytosol] + dgdp c10h12n5o10p2 [mitochondrion] → dgdp c10h12n5o10p2 [cytosol] + dctp c9h12n3o13p3 [mitochondrion] | several | - | Slc25a19 | -
Mitochondrial Carrier (MC) TCDB:2.A.29.16.1 | adp c10h12n5o10p2 [mitochondrion] + dgdp c10h12n5o10p2 [cytosol] → adp c10h12n5o10p2 [cytosol] + dgdp c10h12n5o10p2 [mitochondrion] | several | - | Slc25a19 | -
dGTP transport via dGDP antiport | dgtp c10h12n5o13p3 [cytosol] + dgdp c10h12n5o10p2 [mitochondrion] → dgdp c10h12n5o10p2 [cytosol] + dgtp c10h12n5o13p3 [mitochondrion] | several | - | Slc25a19 | -
dATP transport via dGDP antiport | datp c10h12n5o12p3 [cytosol] + dgdp c10h12n5o10p2 [mitochondrion] → dgdp c10h12n5o10p2 [cytosol] + datp c10h12n5o12p3 [mitochondrion] | several | - | Slc25a19 | -
dUDP transport via ADP antiport | adp c10h12n5o10p2 [mitochondrion] + dudp c9h11n2o11p2 [cytosol] → adp c10h12n5o10p2 [cytosol] + dudp c9h11n2o11p2 [mitochondrion] | several | - | Slc25a19 | -
Transport of dTDP via dUDP Antiport | dtdp c10h13n2o11p2 [cytosol] + dudp c9h11n2o11p2 [mitochondrion] → dtdp c10h13n2o11p2 [mitochondrion] + dudp c9h11n2o11p2 [cytosol] | several | - | Slc25a19 | -
dUTP transport via dTDP antiport | dtdp c10h13n2o11p2 [mitochondrion] + dutp c9h11n2o14p3 [cytosol] → dtdp c10h13n2o11p2 [cytosol] + dutp c9h11n2o14p3 [mitochondrion] | several | - | Slc25a19 | -
dTTP transport via dTDP antiport | dtdp c10h13n2o11p2 [mitochondrion] + dttp c10h13n2o14p3 [cytosol] → dtdp c10h13n2o11p2 [cytosol] + dttp c10h13n2o14p3 [mitochondrion] | several | - | Slc25a19 | -
dATP transport via dTDP antiport | datp c10h12n5o12p3 [cytosol] + dtdp c10h13n2o11p2 [mitochondrion] → datp c10h12n5o12p3 [mitochondrion] + dtdp c10h13n2o11p2 [cytosol] | several | - | Slc25a19 | -
dGTP transport via dTDP antiport | dgtp c10h12n5o13p3 [cytosol] + dtdp c10h13n2o11p2 [mitochondrion] → dgtp c10h12n5o13p3 [mitochondrion] + dtdp c10h13n2o11p2 [cytosol] | several | - | Slc25a19 | -
dUDP transport via ATP antiport | atp c10h12n5o13p3 [mitochondrion] + dudp c9h11n2o11p2 [cytosol] → atp c10h12n5o13p3 [cytosol] + dudp c9h11n2o11p2 [mitochondrion] | several | - | Slc25a19 | -
dUTP transport via dUDP antiport | dudp c9h11n2o11p2 [mitochondrion] + dutp c9h11n2o14p3 [cytosol] → dudp c9h11n2o11p2 [cytosol] + dutp c9h11n2o14p3 [mitochondrion] | several | - | Slc25a19 | -
dTTP transport via dUDP antiport | dudp c9h11n2o11p2 [mitochondrion] + dttp c10h13n2o14p3 [cytosol] → dudp c9h11n2o11p2 [cytosol] + dttp c10h13n2o14p3 [mitochondrion] | several | - | Slc25a19 | -
dATP transport via dUDP antiport | datp c10h12n5o12p3 [cytosol] + dudp c9h11n2o11p2 [mitochondrion] → datp c10h12n5o12p3 [mitochondrion] + dudp c9h11n2o11p2 [cytosol] | several | - | Slc25a19 | -
dCTP transport via dUDP antiport | dctp c9h12n3o13p3 [cytosol] + dudp c9h11n2o11p2 [mitochondrion] → dctp c9h12n3o13p3 [mitochondrion] + dudp c9h11n2o11p2 [cytosol] | several | - | Slc25a19 | -
dGTP transport via dUDP antiport | dgtp c10h12n5o13p3 [cytosol] + dudp c9h11n2o11p2 [mitochondrion] → dgtp c10h12n5o13p3 [mitochondrion] + dudp c9h11n2o11p2 [cytosol] | several | - | Slc25a19 | -
HMR_2116 | H+ [cytosol] + calciol; (+)-vitamin d3 [cytosol] ⇌ H+ [mitochondrion] + calciol; (+)-vitamin d3 [mitochondrion] | several | - | Fosl1 | -
Vitamin D3 transport from mitochondria | calciol; (+)-vitamin d3 [mitochondrion] ⇌ calciol; (+)-vitamin d3 [cytosol] | several | - | Fosl1 | -
TCDB:2.A.1.13.5 TCDB:2.A.1.13.1 | H+ [cytosol] + 2-oxobutanoate [cytosol] → H+ [mitochondrion] + 2-oxobutanoate [mitochondrion] | several | - | Slc16a7 or Slc16a1 | -
TCDB:2.A.1.13.5 TCDB:2.A.1.13.1 | H+ [cytosol] + 2-oxobutanoate [mitochondrion] → H+ [mitochondrion] + 2-oxobutanoate [cytosol] | several | - | Slc16a7 or Slc16a1 | -

Subsystem: TRANSPORT, MITOCHONDRIAL